SRR9274882.asm1 (Gibbons-Lab/2021_microbiome_course_data): Cysteine Metabolism
Organism: an organism or community that the file does not name
13 reactions and 12 genes.
The model file names no subsystems; reactions are grouped by the subsystem or pathway that their identifiers have in BiGG, VMH, KEGG or MetaCyc, so a group may be only a fragment of its pathway.

reaction | equation | compartment | EC | gene rule | PMID
3-sulfino-alanine transaminase (irreversible) | 3-Sulfino-L-alanine + 2-Oxoglutarate + H+ ⇌ 3-Sulfinopyruvate + L-Glutamate | cytosol | 2.6.1.1 | k141_93_96 | -
Alanyl aminopeptidase (cys-gly) | Cys Gly + H2O → L-Cysteine + Glycine | cytosol | 3.4.11.1, 3.4.11.2, 3.4.11.23, 3.4.13.-, 3.4.13.18 | k141_44_199 or k141_47_33 | -
Cysteine Desulfhydrase | L-Cysteine + H2O → Hydrogen sulfide + Ammonium + Pyruvate | cytosol | 4.4.1.1, 4.4.1.28, 4.4.1.8 | k141_104_50 or k141_104_68 or k141_84_20 | -
Cysteine synthase | O-Acetyl-L-serine + Hydrogen sulfide → Acetate + L-Cysteine + H+ | cytosol | 2.5.1.47, 2.5.1.65 | k141_104_69 or k141_84_71 | -
Cysteine desulfurase | L-Cysteine ⇌ L-Alanine + Sulfur | cytosol | - | k141_42_101 | -
Cysteine transaminase | 2-Oxoglutarate + L-Cysteine → L-Glutamate + Mercaptopyruvate | cytosol | 2.6.1.1, 2.6.1.3 | k141_93_96 or k141_97_12 | -
Cysteine synthase | O-Acetyl-L-serine + Hydrogen sulfide → Acetate + L-Cysteine + H+ | cytosol | 2.5.1.47, 2.5.1.65 | k141_104_69 | -
ASPA2 | 3-Sulfino-L-alanine + 2-Oxoglutarate + H+ → 3-Sulfinopyruvate + L-Glutamate | cytosol | - | k141_93_96 | -
Phosphoadenylyl-sulfate reductase (thioredoxin) | 3'-Phosphoadenylyl sulfate + Reduced thioredoxin → 2 H+ + Adenosine 3',5'-bisphosphate + Sulfite + Oxidized thioredoxin | cytosol | 1.8.4.8 | k141_64_16 | -
Serine O-acetyltransferase | Acetyl-CoA + L-Serine ⇌ O-Acetyl-L-serine + CoA | cytosol | 2.3.1.30 | k141_44_156 | -
Cysteine synthase  Thiosulfate | O-Acetyl-L-serine + Reduced thioredoxin + Thiosulfate → Acetate + L-Cysteine + H+ + Sulfite + Oxidized thioredoxin | cytosol | 2.5.1.47, 2.5.1.49, 4.2.99.8 | k141_104_69 or k141_84_71 | -
O-acetyl-L-serine sulfhydrylase | O-Acetyl-L-serine + Thiosulfate → Acetate + S-Sulfo-L-cysteine | cytosol | 2.5.1.47 | k141_104_50 or k141_104_69 | -
S-sulfo-L-cysteine sulfite lyase | 2 Reduced glutathione + S-Sulfo-L-cysteine → L-Cysteine + Oxidized glutathione + H+ + Sulfite | cytosol | - | - | -

Genes: k141_93_96, k141_104_69, k141_84_71, k141_44_199, k141_47_33, k141_104_50, k141_104_68, k141_84_20, k141_42_101, k141_97_12, k141_64_16, k141_44_156